Pathway: Starch and sucrose metabolism - Salmonella enterica subsp. enterica serovar Heidelberg B182
KEGG pathway shb00500
Organism: Salmonella enterica subsp. enterica serovar Heidelberg B182 (Prokaryotes > Bacteria > Enterobacteria > Salmonella)
Genes are placed on KEGG's reference pathway by orthology. The organism may not use every step.
Class: Metabolism > Carbohydrate metabolism

Trehalose biosynthesis, D-glucose-1P => trehalose (module M00565, complete in this genome):
1) D-Glucose 1-phosphate => ADP-glucose. ATP + D-Glucose 1-phosphate <=> Diphosphate + ADP-glucose (R00948, EC 2.7.7.27). Catalysed by glucose-1-phosphate adenylyltransferase: SU5_04011.
2) ADP-glucose => Amylose. ADP-glucose + Amylose <=> ADP + Amylose (R02421, EC 2.4.1.21). Catalysed by starch synthase: SU5_04010.
3) Amylose <=> Starch (R02110, EC 2.4.1.18). Catalysed by 1,4-alpha-glucan branching enzyme: SU5_04013.
4) Starch => Maltodextrin. Starch + n H2O <=> (n+1) Maltodextrin (R11261, EC 3.2.1.68). Catalysed by isoamylase: SU5_02171.
5) Maltodextrin <=> 1-alpha-D-[(1->4)-alpha-D-Glucosyl](n-1)-alpha-D-glucopyranoside (R01824, EC 5.4.99.15). Catalysed by (1->4)-alpha-D-glucan 1-alpha-D-glucosylmutase: SU5_02172.
6) 1-alpha-D-[(1->4)-alpha-D-Glucosyl](n-1)-alpha-D-glucopyranoside => alpha,alpha-Trehalose. 1-alpha-D-[(1->4)-alpha-D-Glucosyl](n-1)-alpha-D-glucopyranoside + H2O <=> alpha,alpha-Trehalose + Maltodextrin (R11256, EC 3.2.1.141). Catalysed by maltooligosyltrehalose trehalohydrolase: SU5_02173.

Glycogen degradation, glycogen => glucose-6P (module M00855, complete in this genome):
1) Starch => D-Glucose 1-phosphate. Starch + Orthophosphate <=> Amylose + D-Glucose 1-phosphate (R02111, EC 2.4.1.1). Catalysed by glycogen phosphorylase: SU5_03990, SU5_04009; 4-alpha-glucanotransferase: SU5_03989; glycogen debranching enzyme: SU5_04012.
2) D-Glucose 1-phosphate <=> D-Glucose 6-phosphate (R08639, EC 5.4.2.2). Catalysed by phosphoglucomutase: SU5_01382.

Further reactions:
D-Glucose 1-phosphate => UDP-glucose. UTP + D-Glucose 1-phosphate <=> Diphosphate + UDP-glucose (R00289, EC 2.7.7.9). Catalysed by UTP--glucose-1-phosphate uridylyltransferase: SU5_02359, SU5_02692.
D-Glucose 1-phosphate => CDP-glucose. CTP + D-Glucose 1-phosphate <=> Diphosphate + CDP-glucose (R00956, EC 2.7.7.33). Catalysed by glucose-1-phosphate cytidylyltransferase: SU5_02686.
D-Glucose => D-Glucose 6-phosphate. ATP + D-Glucose <=> ADP + D-Glucose 6-phosphate (R00299, EC 2.7.1.2). Catalysed by glucokinase: SU5_03010.
alpha,alpha-Trehalose => D-Glucose. alpha,alpha-Trehalose + H2O <=> 2 D-Glucose (R00010, EC 3.2.1.28). Catalysed by alpha,alpha-trehalase: SU5_02400, SU5_04077.
D-Glucose 6-phosphate <=> D-Fructose 6-phosphate (R00771, EC 5.3.1.9). Catalysed by glucose-6-phosphate isomerase: SU5_0297; glucose-6-phosphate isomerase, archaeal: SU5_03245.
UDP-glucose + D-Glucose 6-phosphate => alpha,alpha'-Trehalose 6-phosphate. UDP-glucose + alpha-D-Glucose 6-phosphate <=> UDP + alpha,alpha'-Trehalose 6-phosphate (R02737, EC 2.4.1.15). Catalysed by trehalose 6-phosphate synthase: SU5_02538.
alpha,alpha'-Trehalose 6-phosphate => D-Glucose + D-Glucose 6-phosphate. H2O + alpha,alpha'-Trehalose 6-phosphate <=> D-Glucose + D-Glucose 6-phosphate (R00837, EC 3.2.1.93). Catalysed by trehalose-6-phosphate hydrolase: SU5_0502.
alpha,alpha'-Trehalose 6-phosphate => alpha,alpha-Trehalose. alpha,alpha'-Trehalose 6-phosphate + H2O <=> alpha,alpha-Trehalose + Orthophosphate (R02778, EC 3.1.3.12). Catalysed by trehalose 6-phosphate phosphatase: SU5_02539.
alpha,alpha-Trehalose => alpha,alpha'-Trehalose 6-phosphate. alpha,alpha-Trehalose + Protein N(pi)-phospho-L-histidine <=> alpha,alpha'-Trehalose 6-phosphate + Protein histidine (R02780, EC 2.7.1.201). Catalysed by sugar PTS system EIIA component: SU5_03036; trehalose PTS system EIIBC or EIIBCA component: SU5_0503.
Cellobiose => D-Glucose. Cellobiose + H2O <=> 2 D-Glucose (R00306, EC 3.2.1.21). Catalysed by beta-glucosidase: SU5_02759.
Cellobiose => 6-Phospho-beta-D-glucosyl-(1,4)-D-glucose. Protein N(pi)-phospho-L-histidine + Cellobiose <=> Protein histidine + 6-Phospho-beta-D-glucosyl-(1,4)-D-glucose (R11172, EC 2.7.1.205). Catalysed by cellobiose PTS system EIIA component: SU5_01933; cellobiose PTS system EIIB component: SU5_01931; cellobiose PTS system EIIC component: SU5_01932.
6-Phospho-beta-D-glucosyl-(1,4)-D-glucose => D-Glucose 6-phosphate + D-Glucose. 6-Phospho-beta-D-glucosyl-(1,4)-D-glucose + H2O <=> D-Glucose + D-Glucose 6-phosphate (R00839, EC 3.2.1.86). Catalysed by 6-phospho-beta-glucosidase: SU5_01935; 6-phospho-beta-glucosidase: SU5_03552, SU5_04252.
Cellodextrin => Cellobiose + D-Glucose. Cellodextrin + (n-2) H2O <=> (n-2) D-Glucose + Cellobiose (R02887, EC 3.2.1.21). Catalysed by beta-glucosidase: SU5_02759.
Starch <=> Dextrin + Maltose (R02112, EC 3.2.1.1). Catalysed by alpha-amylase: SU5_02567, SU5_04141.
Maltose => D-Glucose. Maltose + H2O <=> 2 D-Glucose (R00028, EC 3.2.1.20). Catalysed by alpha-glucosidase: SU5_01093.
Maltose => Maltose 6'-phosphate. Protein N(pi)-phospho-L-histidine + Maltose <=> Protein histidine + Maltose 6'-phosphate (R04111, EC 2.7.1.208). Catalysed by sugar PTS system EIIA component: SU5_03036.
Maltose => D-Glucose + Amylose. Amylose + n D-Glucose <=> n Maltose (R05196, EC 2.4.1.25). Catalysed by 4-alpha-glucanotransferase: SU5_03989.
Maltodextrin => Maltose. Maltodextrin + H2O <=> Maltose (R11262, EC 3.2.1.1). Catalysed by alpha-amylase: SU5_02567, SU5_04141.
Sucrose => D-Glucose + D-Fructose. Sucrose + H2O <=> D-Fructose + D-Glucose (R00801, EC 3.2.1.20). Catalysed by alpha-glucosidase: SU5_01093.
D-Fructose => D-Fructose 6-phosphate. ATP + D-Fructose <=> ADP + D-Fructose 6-phosphate (R00760, EC 2.7.1.4). Catalysed by fructokinase: SU5_01085.
Sucrose => Sucrose 6-phosphate. Sucrose + Protein N(pi)-phospho-L-histidine <=> Sucrose 6-phosphate + Protein histidine (R00811, EC 2.7.1.211). Catalysed by sucrose PTS system EIIBCA or EIIBC component: SU5_03166.
UDP-glucose => Cellulose. UDP-glucose + Cellulose <=> UDP + Cellulose (R02889, EC 2.4.1.12). Catalysed by cellulose synthase (UDP-forming): SU5_04093.
beta-D-Glucoside => D-Glucose. beta-D-Glucoside + H2O <=> D-Glucose + ROH (R03527, EC 3.2.1.21). Catalysed by beta-glucosidase: SU5_02759.

Compounds on the reference map, across all species:
UDP-glucose; D-Glucose; D-Fructose 6-phosphate; Sucrose; D-Glucose 6-phosphate; D-Fructose; D-Glucose 1-phosphate; Cellobiose; Maltose; Isomaltose; Starch; Dextran; GDP-glucose; ADP-glucose; CDP-glucose; beta-D-Glucose 1-phosphate; alpha,alpha'-Trehalose 6-phosphate; Amylose; Dextrin; Cellulose; beta-D-Glucoside; 1,3-beta-D-Glucan; Cyclomaltodextrin; alpha,alpha-Trehalose; alpha-D-Glucose 1,6-bisphosphate; Levanbiose; Cellodextrin; Maltodextrin; Sucrose 6'-phosphate; Maltose 6'-phosphate; (2,1-beta-D-Fructosyl)n; 6-Phospho-beta-D-glucosyl-(1,4)-D-glucose; 3-Ketosucrose; Levan; 1-alpha-D-[(1->4)-alpha-D-Glucosyl](n-1)-alpha-D-glucopyranoside; Sucrose 6-phosphate; alpha-Maltose 1-phosphate

Modules complete in this genome:
Trehalose biosynthesis, D-glucose-1P => trehalose (M00565)
Glycogen degradation, glycogen => glucose-6P (M00855)
Glycogen biosynthesis, glucose-1P => glycogen/starch (M00854)

Related pathways:
Glycolysis / Gluconeogenesis; Mycolic acid biosynthesis; Amino sugar and nucleotide sugar metabolism
